One subsystem of bin10.mdl (vicru93/Community-scale-metabolic-modelling-in-AD), a genome-scale metabolic model of an organism or community that the file does not name: 3 reactions.
The model file names no subsystems; reactions are grouped by the subsystem or pathway that their identifiers have in BiGG, VMH, KEGG or MetaCyc, so a group may be only a fragment of its pathway.

1. (S)-3-Hydroxyhexadecanoyl-CoA hydro-lyase, EC 4.2.1.17, 4.2.1.74
   H2O + (2E)-Hexadecenoyl-CoA → (S)-3-Hydroxyhexadecanoyl-CoA  (cytosol)

2. (S)-3-Hydroxyhexadecanoyl-CoA:NAD+ oxidoreductase, EC 1.1.1.35, 1.1.1.211
   (S)-3-Hydroxyhexadecanoyl-CoA + NAD → 3-Oxopalmitoyl-CoA + NADH + H+  (cytosol)

3. myristoyl-CoA:acetylCoA C-myristoyltransferase, EC 2.3.1.16, 2.3.1.155
   CoA + 3-Oxopalmitoyl-CoA → Acetyl-CoA + Myristoyl-CoA  (cytosol)

Subsystem: Fatty acid elongation